guanosine ribonucleotides de novo biosynthesis in Anaerostipes caccae L1-92
Subsystem of Generated by homology with MetaCyc database (JunGeng/Microbiota-D3), a genome-scale metabolic model of Anaerostipes caccae L1-92. It holds 4 reactions and 4 genes.

- IMP + NAD+ + H2O <-> NADH + H+ + XMP in the system. IMP dehydrogenase;inosine-5'-monophosphate dehydrogenase;inosine 5'-monophosphate dehydrogenase (EC 1.1.1.205), encoded by WP_006568051.1. Rhea 11711; KEGG R01130.
- ATP + L-glutamine + H2O + XMP -> AMP + L-glutamate + GMP + diphosphate + 2 H+ in the system. GMP synthase;xanthosine-5'-phosphate:L-glutamine amido-ligase (AMP-forming) (EC 6.3.5.2), encoded by WP_006567876.1. Rhea 11681; KEGG R01231.
- ATP + GMP <-> ADP + GDP in the system. GMP kinase;guanylate kinase (EC 2.7.4.8), encoded by gmk [WP_006567360.1]. Rhea 20780; KEGG R00332.
- ATP + GDP -> ADP + GTP in the system. GDP kinase (EC 2.7.4.6), encoded by LCQ53_RS05555 [WP_006568506.1]. Rhea 27687; KEGG R00330.

Genes: WP_006568051.1, gmk, WP_006567876.1, LCQ53_RS05555